One subsystem of Brevundimonas-naejangsanensis (paromita98/RECONSTRUCTION-OF-GENOME-SCALE-METABOLIC-MODEL), a genome-scale metabolic model of Brevundimonas naejangsanensis: 3 reactions and 1 gene.

reaction | equation | compartment | EC | gene rule | PMID
rxn04674 | S-Adenosyl-L-methionine + Demethylphylloquinone -> H+ + S-Adenosyl-homocysteine + Vitamin K1 | cytosol | 2.1.1.163 | NZ_CP032707_1_789288_788560 | -
S-adenosylmethione:2-demthylmenaquinole methyltransferase (menaquinone 8) | S-Adenosyl-L-methionine + 2-Demethylmenaquinol 8 -> H+ + S-Adenosyl-homocysteine + Menaquinol 8 | cytosol | 2.1.1.163 | NZ_CP032707_1_789288_788560 | -
RXN-9220 | S-Adenosyl-L-methionine + 2-[(2E,6E,10E,14E,18E)-3,7,11,15,19,23-hexamethyltetracosa-2,6,10,14,18,22-hexaen-1-yl]naphthalene-1,4-diol -> H+ + S-Adenosyl-homocysteine + Menaquinol6 | cytosol | 2.1.1.163 | NZ_CP032707_1_789288_788560 | -

Subsystem: menaquinol-8 biosynthesis